bin_26_operams (gzampieri/coco_paper): Redox Metabolism
Organism: an organism or community that the file does not name
3 reactions and 1 gene.
The model file names no subsystems; reactions are grouped by the subsystem or pathway that their identifiers have in BiGG, VMH, KEGG or MetaCyc, so a group may be only a fragment of its pathway.

1. MYCTR
   NADP+ + 2 Mycothiol (reduced) ⇌ H+ + NADPH + Mycothiol (oxidized - dimer)  (cytosol)

2. MYCTR2
   Oxidized glutathione + 2 Mycothiol (reduced) ⇌ 2 Reduced glutathione + Mycothiol (oxidized - dimer)  (cytosol)

3. Peroxidase (multiple substrates), EC 1.11.1.7
   Hydrogen peroxide + Methanol → Formaldehyde + 2 H2O  (cytosol)
   Genes: bin_26_operams__12_42